One subsystem of Acaryochloris_sp__CCMEE_5410_SEED_model (sandialabs/RetSynth), a genome-scale metabolic model of Acaryochloris sp. CCMEE 5410: 6 reactions and 5 genes.
The model file names no subsystems; reactions are grouped by the subsystem or pathway that their identifiers have in BiGG, VMH, KEGG or MetaCyc, so a group may be only a fragment of its pathway.

reaction | equation | compartment | EC | gene rule | PMID
Glycerone-phosphate phospho-lyase | Glycerone-phosphate -> H+ + Phosphate + 2-Oxopropanal | cytosol_0 | 4.2.3.3 | kb|g.735.peg.7438 | -
Propinol adenylate:CoA ligase (AMP-forming) | CoA + Propionyladenylate -> Propionyl-CoA + AMP | cytosol_0 | 6.2.1.17 | kb|g.735.peg.1091 | -
Propanoate:CoA ligase (ADP-forming) | ATP + Propionate + CoA <-> Propionyl-CoA + Phosphate + ADP | cytosol_0 | 6.2.1.13 | unknown gene and kb|g.735.peg.1091 | -
Acetyl-CoA:formate C-acetyltransferase | CoA + 2-Oxobutyrate <-> Propionyl-CoA + Formate | cytosol_0 | 2.3.1.54 | kb|g.735.peg.3596 | -
Propanoate:CoA ligase (AMP-forming) | PPi + Propionyladenylate -> H+ + ATP + Propionate | cytosol_0 | 6.2.1.17 | kb|g.735.peg.1091 | -
ATP:acetate phosphotransferase | H+ + ATP + Propionate <-> Propionyl phosphate + ADP | cytosol_0 | 2.7.2.1 | kb|g.735.peg.3555 or kb|g.735.peg.3025 | -

Genes: kb|g.735.peg.7438, kb|g.735.peg.1091, kb|g.735.peg.3596, kb|g.735.peg.3555, kb|g.735.peg.3025

Subsystem: Propanoate metabolism